GCF_964063415.1_Latilactobacillus_sakei_J33_protein_gapfilled_noO2_appliedMedium (Shinzen31/models_gapfilled), a genome-scale metabolic model of an organism or community that the file does not name: subsystems with one or two reactions
The model file names no subsystems; reactions are grouped by the subsystem or pathway that their identifiers have in BiGG, VMH, KEGG or MetaCyc, so a group may be only a fragment of its pathway.

glycerol-3-phosphate to cytochrome bo oxidase electron transfer
1. anaerobic glycerol-3-phosphate dehydrogenase (rxn08558_c0), EC 1.1.5.3, 1.1.99.5
   Glycerol-3-phosphate + 2-Demethylmenaquinone 8 -> Glycerone-phosphate + 2-Demethylmenaquinol 8  (cytosol)
   Genes: WP_056936390.1
2. sn-glycerol 3-phosphate:ubiquinone-8 oxidoreductase (rxn08556_c0), EC 1.1.5.3, 1.1.99.5
   Glycerol-3-phosphate + Ubiquinone-8 -> Glycerone-phosphate + Ubiquinol-8  (cytosol)
   Genes: WP_056936390.1

superpathway of histidine, purine, and pyrimidine biosynthesis
1. rxn46468_c0, EC 2.1.3.2
   Phosphate + H+ -> L-Aspartate + Carbamoylphosphate  (cytosol)
2. (S)-dihydroorotate:quinone oxidoreductase (rxn36697_c0), EC 1.3.5.2
   S-Dihydroorotate + 2-Demethylmenaquinone 8 <-> Orotate + 2-Demethylmenaquinol 8  (cytosol)

Butanoate metabolism
1. (R,R)-Butane-2,3-diol:NAD+ oxidoreductase (rxn39373_c0), EC 1.1.1.4
   BDOH + NAD <-> (-)-acetoin + NADH + H+  (cytosol)
   Genes: WP_016264587.1
2. (S)-2-Hydroxy-2-methyl-3-oxobutanoate carboxy-lyase (rxn15383_c0), EC 4.1.1.5
   (2S)-2-hydroxy-2-methyl-3-oxobutanoate + H+ -> CO2 + (-)-acetoin  (cytosol)
   Genes: WP_016265135.1

superpathway of methylglyoxal degradation
1. D-lactate dehydrogenase (rxn08783_c0), EC 1.1.-.-, 1.1.2.4, 1.1.5.-
   D-Lactate + Ubiquinone-8 -> Pyruvate + Ubiquinol-8  (cytosol)
   Genes: WP_367294518.1

prenylated FMNH2 biosynthesis
1. rxn46694_c0, EC 2.5.1.129
   FMNH2 + DMAP <-> 3,3,4,5-tetramethyl-7-[(2S,3S,4R)-2,3,4-trihydroxy-5-(phosphonatooxy)pentyl]-2,3-dihydro-1H,7H-naphtho[1,8-fg]pteridine-9,11(8H,10H)-dione + Phosphate  (cytosol)
   Genes: WP_016264798.1

D-Alanine metabolism
1. alanine racemase (rxn00283_c0), EC 5.1.1.1
   L-Alanine <-> D-Alanine  (cytosol)
   Genes: WP_120760949.1 or WP_016264381.1
2. D-AlanineD-Alanine ligase (ADP-forming) (rxn00851_c0), EC 6.3.2.4
   ATP + 2 D-Alanine -> Ala-Ala + ADP + Phosphate + H+  (cytosol)
   Genes: WP_011373764.1

superpathway of menaquinol-8 biosynthesis II
1. RXN-10622 (rxn20984_c0)
   Cyclic de-hypoxanthine futalosine <-> 1,4-Dihydroxy-6-naphthoate + UNKNOWN  (cytosol)
2. RXN-12345 (rxn22790_c0)
   Chorismate + Adenosine + UNKNOWN <-> 3-{3-[(2R,3S,4R,5R)-5-(6-amino-9H-purin-9-yl)-3,4-dihydroxytetrahydrofuran-2-yl]propanoyl}benzoate  (cytosol)

(aminomethyl)phosphonate degradation
1. diphosphate phosphohydrolase (rxn00001_c0), EC 3.6.1.1
   H2O + PPi -> 2 Phosphate + H+  (cytosol)
   Genes: WP_016265125.1

glycerol degradation V
1. Phosphoenolpyruvate:glycerone phosphotransferase (rxn00745_c0), EC 2.7.1.121
   Glycerone + Phosphoenolpyruvate <-> Pyruvate + Glycerone-phosphate  (cytosol)
   Genes: WP_004265632.1

Lysine degradation
1. 6-Amino-2-oxohexanoate cyclation (rxn02916_c0)
   2-Oxo-6-aminocaproate -> delta1-Piperideine-2-carboxylate + H2O + H+  (cytosol)

base-degraded thiamine salvage
1. 4-amino-5-aminomethyl-2-methylpyrimidine aminohydrolase (rxn16839_c0), EC 3.5.99.2
   (4-amino-2-methylpyrimidin-5-yl)methanaminium + H2O + H+ <-> NH3 + Toxopyrimidine  (cytosol)
   Genes: WP_367294501.1

Porphyrin and chlorophyll metabolism
1. L-Glutamate:tRNA(Glu) ligase (AMP-forming) (rxn06937_c0), EC 6.1.1.17, 6.1.1.24
   tRNA-Glu + ATP + L-Glutamate -> L-Glutamyl-tRNA-Glu + PPi + AMP + H+  (cytosol)
   Genes: WP_016264585.1 or WP_016264585.1
2. S-Adenosyl-L-methionine:uroporphyrin-III C-methyltransferase (rxn02056_c0), EC 4.99.1.4
   Siroheme + 2 H+ <-> Fe2+ + Sirohydrochlorin  (cytosol)

peptidoglycan biosynthesis IV (Enterococcus faecium)
1. rxn45479_c0
   2 Und-PP-{[beta-D-GlcNAc-(1->4)]-MurNAc-L-Ala-gamma-D-iGln-(6-N-beta-D-Asn)-L-Lys-D-Ala-D-Ala}2 <-> a peptidoglycan tetramer with a D,D cross-link (Enterococcus faecium) + D-Alanine  (cytosol)
2. RXN-11351 (rxn21663_c0), EC 3.4.16.4
   3 H2O + 2 Und-PP-{[beta-D-GlcNAc-(1->4)]-MurNAc-L-Ala-gamma-D-iGln-(6-N-beta-D-Asn)-L-Lys-D-Ala-D-Ala}2 -> 4 D-Alanine + Bactoprenyl diphosphate + a peptidoglycan tetramer with a D,D cross-link (Enterococcus faecium)  (cytosol)

sedoheptulose bisphosphate bypass
1. ATP:Sedoheptulose 7-phosphate 1-phosphotransferase (rxn01343_c0), EC 2.7.1.11
   Sedoheptulose7-phosphate + ATP -> Sedoheptulose 1,7-bisphosphate + ADP + H+  (cytosol)
   Genes: WP_011374735.1

Tryptophan metabolism
1. rxn02989 (rxn02989_c0)
   2-Amino-3-carboxymuconate semialdehyde -> Quinolinate + H2O  (cytosol)

Lipoic acid metabolism
1. ATP:lipoate adenylyltransferase (rxn07584_c0), EC 2.7.7.63
   Lipoate + ATP -> Lipoyl-AMP + PPi  (cytosol)
   Genes: WP_016265095.1
2. ATP:lipoate adenylyltransferase (rxn15699_c0), EC 2.7.7.63
   (R)-Lipoic acid + ATP -> PPi + Lipoyl-AMP  (cytosol)
   Genes: WP_016265095.1

Carbon fixation in photosynthetic organisms
1. D-fructose-6-phosphate D-erythrose-4-phosphate-lyase (adding phosphate; acetyl-phosphate-forming) (rxn00548_c0), EC 4.1.2.22
   Phosphate + D-fructose-6-phosphate -> D-Erythrose4-phosphate + H2O + Acetylphosphate  (cytosol)
   Genes: WP_011373999.1
2. Sedoheptulose 1,7-bisphosphate D-glyceraldehyde-3-phosphate-lyase (rxn01334_c0), EC 4.1.2.-, 4.1.2.13
   Sedoheptulose 1,7-bisphosphate <-> Glycerone-phosphate + D-Erythrose4-phosphate  (cytosol)
   Genes: WP_011375222.1

1,3-propanediol biosynthesis (engineered)
1. D-glucose transport in via proton symport (rxn05573_c0)
   D-Glucose [extracellular space] + H+ [extracellular space] <-> D-Glucose [cytosol] + H+ [cytosol]
   Genes: WP_056948755.1

Valine, leucine and isoleucine biosynthesis
1. pyruvate:2-oxobutanoate acetaldehydetransferase (decarboxylating) (rxn08043_c0), EC 2.2.1.6
   Pyruvate + H+ + 2-Oxobutyrate -> 2-Aceto-2-hydroxybutanoate + CO2  (cytosol)
   Genes: WP_101377894.1
2. 2-Oxo-4-methyl-3-carboxypentanoate decarboxylation (rxn01208_c0)
   2-isopropyl-3-oxosuccinate + H+ -> 4MOP + CO2  (cytosol)

Sulfur metabolism
1. adenosine 3',5'-bisphosphate,sulfite:oxidized-thioredoxin oxidoreductase (3'-phosphoadenosine-5'-phosphosulfate -forming) (rxn05239_c0), EC 1.8.4.8
   3-phosphoadenylylsulfate + trdrd -> Sulfite + Adenosine 3-5-bisphosphate + H+ + trdox  (cytosol)
   Genes: WP_011374103.1 or WP_011373928.1

demethylmenaquinol-8 biosynthesis II
1. RXN-10623 (rxn20985_c0), EC 2.5.1.-
   Farnesylfarnesylgeraniol + 1,4-Dihydroxy-6-naphthoate -> CO2 + PPi + 2-Demethylmenaquinol 8  (cytosol)

Phenylalanine metabolism
1. L-Phenylalanine:2-oxoglutarate aminotransferase (rxn00493_c0), EC 2.6.1.1, 2.6.1.5, 2.6.1.57
   L-Phenylalanine + 2-Oxoglutarate <-> Phenylpyruvate + L-Glutamate  (cytosol)
   Genes: WP_016264647.1
2. acetaldehyde:NAD+ oxidoreductase (CoA-acetylating) (rxn00171_c0), EC 1.2.1.10
   NAD + CoA + Acetaldehyde <-> NADH + Acetyl-CoA + H+  (cytosol)
   Genes: WP_016265084.1 or WP_016264764.1 or WP_011374088.1 or WP_011375392.1 or WP_011374088.1

superpathway of purine nucleotides de novo biosynthesis II
1. rxn42885_c0, EC 1.1.98.6
   H2O + CO2 -> GTP + Formate + H+  (cytosol)

Taurine and hypotaurine metabolism
1. ATP:acetate phosphotransferase (rxn00225_c0), EC 2.7.2.1, 2.7.2.15
   ATP + Acetate <-> ADP + Acetylphosphate  (cytosol)
   Genes: WP_076645751.1 or WP_011374993.1 or WP_162100872.1
2. acetyl-CoA:phosphate acetyltransferase (rxn00173_c0), EC 2.3.1.8
   Phosphate + Acetyl-CoA <-> CoA + Acetylphosphate  (cytosol)
   Genes: WP_056936426.1

aerobic respiration I (cytochrome c)
1. dihydronicotinamide adenine dinucleotide-coenzyme Q reductase (rxn08975_c0), EC 1.6.5.2, 1.6.5.3, 1.6.5.9
   NADH + H+ + Ubiquinone-8 -> NAD + Ubiquinol-8  (cytosol)
   Genes: WP_016264597.1 or WP_101377633.1

superoxide radicals degradation
1. Superoxide:superoxide oxidoreductase (rxn00206_c0), EC 1.15.1.1
   O2 + H2O2 -> 2 O2- + 2 H+  (cytosol)
   Genes: WP_101377866.1

glycerol degradation I
1. glycerol transport in/out via diffusion reversible (rxn05581_c0)
   Glycerol [cytosol] <-> Glycerol [extracellular space]
   Genes: WP_016265287.1 or WP_011374360.1 or WP_061827296.1

enterobacterial common antigen biosynthesis
1. UDP-N-acetyl-D-glucosamine:undecaprenyl-phosphate N-acetyl-D-glucosamine phosphotransferase (rxn08040_c0), EC 2.7.8.33
   UDP-N-acetylglucosamine + Undecaprenylphosphate <-> Undecaprenyl diphospho N-acetyl-glucosamine + UMP  (cytosol)
   Genes: WP_367294592.1

9-decynoate biosynthesis
1. acyl-[acyl-carrier-protein] synthetase  (n-C10:0) (rxn08021_c0), EC 6.2.1.20
   Decanoate + ATP + ACP -> Decanoyl-ACP + PPi + AMP + H+  (cytosol)
   Genes: WP_011374409.1 or WP_016264998.1

citrate lyase activation
1. ATP:3'-dephospho-CoA 5-triphosphoribosyltransferase (rxn09320_c0), EC 2.4.2.52, 2.7.8.25
   ATP + Dephospho-CoA -> 2'-(5''-triphosphoribosyl)-3'-dephospho-CoA + Adenine  (cytosol)
   Genes: WP_076645214.1

L-lysine degradation VII
1. RXN-8243 (rxn24718_c0)
   H2O2 + 2-Oxo-6-aminocaproate -> 5-Aminopentanoate + H2O + CO2  (cytosol)

Riboflavin metabolism
1. ATP:riboflavin 5'-phosphotransferase (rxn00392_c0), EC 2.7.1.26
   ATP + Riboflavin -> FMN + ADP + H+  (cytosol)
   Genes: WP_035146143.1
2. ATP:FMN adenylyltransferase (rxn00122_c0), EC 2.7.7.2
   ATP + FMN -> PPi + FAD  (cytosol)
   Genes: WP_035146143.1

yersiniabactin biosynthesis
1. yersiniabactin synthase (rxn21403_c0)
   (salicyl)adenylate + NADPH + 3 S-Adenosyl-L-methionine + 8 H+ + Malonyl-CoA + 3 L-Cysteine -> Yersiniabactin + 8 H2O + NADP + CoA + AMP + 3 S-Adenosyl-homocysteine  (cytosol)
2. rxn44229_c0
   6 NADPH + 3 S-Adenosyl-L-methionine + 3 H+ + Malonyl-CoA + 3 L-Cysteine + (salicyl)adenylate <-> 8 H2O + 6 NADP + CoA + AMP + Yersiniabactin  (cytosol)

Benzoate degradation
1. 4-Carboxymuconolactone carboxy-lyase (rxn02483_c0), EC 4.1.1.44
   4-Carboxymuconolactone + H+ -> 3-oxoadipate-enol-lactone + CO2  (cytosol)
   Genes: WP_011374888.1

Aminoacyl-tRNA biosynthesis
1. L-Proline:tRNA(Pro) ligase (AMP-forming) (rxn06445_c0), EC 6.1.1.15
   tRNA(Pro) + ATP + L-Proline -> L-Prolyl-tRNA(Pro) + PPi + AMP + 2 H+  (cytosol)
   Genes: WP_025016414.1

adenosylcobalamin biosynthesis I (anaerobic)
1. rxn41859_c0, EC 4.99.1.3
   Sirohydrochlorin + Co2+ <-> 2 H+  (cytosol)

thiamine diphosphate biosynthesis I (E. coli)
1. thiamin phosphate synthase (rxn23043_c0), EC 2.5.1.3
   (2R,5Z)-4-methyl-5-[2-(phosphonatooxy)ethylidene]-2,5-dihydro-1,3-thiazole-2-carboxylate + 2 H+ + 4-Amino-2-methyl-5-diphosphomethylpyrimidine -> CO2 + PPi + Thiamine phosphate  (cytosol)
   Genes: WP_016264348.1

Biosynthesis of type II polyketide backbone
1. R09258 (rxn16118_c0), EC 2.3.1.-
   8 H+ + 8 Malonyl-CoA + ACP <-> 3,5,7,9,11,13,15-Heptaoxo-hexadecanoyl-[acp] + 8 CoA + 8 CO2  (cytosol)
2. rxn07125 (rxn07125_c0), EC 2.3.1.-
   Acetyl-CoA + 7 Malonyl-CoA <-> 7 CoA + 7 CO2 + 3,5,7,9,11,13,15-Heptaoxo-hexadecanoyl-[acp]  (cytosol)

Vitamin B6 metabolism
1. ATP:pyridoxal 5'-phosphotransferase (rxn01807_c0), EC 2.7.1.35
   PM + ATP -> Pyridoxamine phosphate + ADP + H+  (cytosol)
   Genes: WP_367294533.1
2. ATP:pyridoxal 5'-phosphotransferase (rxn00124_c0), EC 2.7.1.35
   Pyridoxal + ATP -> ADP + Pyridoxal phosphate + H+  (cytosol)
   Genes: WP_367294533.1

Inositol phosphate metabolism
1. 1D-myo-Inositol 1-phosphate phosphohydrolase (rxn00881_c0), EC 3.1.3.25
   Inositol 1-phosphate + H2O -> L-Inositol + Phosphate  (cytosol)
   Genes: WP_025015727.1
2. 1D-myo-Inositol 4-phosphate phosphohydrolase (rxn00882_c0), EC 3.1.3.25
   Inositol 4-phosphate + H2O -> Phosphate + L-Inositol  (cytosol)
   Genes: WP_025015727.1

Nitrogen metabolism
1. carbamate hydro-lyase (rxn05064_c0), EC 3.5.1.110, 4.2.1.104
   Carbamate + 2 H+ -> CO2 + NH3  (cytosol)
2. Nitrile aminohydrolase (rxn00388_c0), EC 3.5.5.1, 3.5.5.2, 3.5.5.5
   2 H2O + R-CN <-> NH3 + Carboxylic acid  (cytosol)

pyrimidine deoxyribonucleotides de novo biosynthesis II
1. rxn43505_c0
   H2O + CO2 -> Formate + CTP + H+  (cytosol)

Carbon fixation pathways in prokaryotes
1. propanoyl-CoA:NADP+ 2-oxidoreductase (rxn00668_c0), EC 1.3.1.-, 1.3.1.84
   Acrylyl-CoA + NADPH <-> NADP + Propionyl-CoA  (cytosol)
   Genes: WP_076647498.1

lovastatin biosynthesis
1. acyl-CoA:malonyl-CoA C-acyltransferase (decarboxylating, oxoacyl- and enoyl-reducing, thioester-hydrolysing) (rxn07217_c0), EC 2.3.1.161
   11 NADPH + S-Adenosyl-L-methionine + Acetyl-CoA + 18 H+ + 8 Malonyl-CoA -> Dihydromonacolin L + 6 H2O + 11 NADP + 9 CoA + 8 CO2 + S-Adenosyl-homocysteine  (cytosol)

glutamate removal from folates
1. Folatepolyglutamate(n) (rxn41933_c0), EC 3.4.19.9
   H4PteGlun + 2 H2O <-> 2 L-Glutamate + Tetrahydrofolate  (cytosol)

ATP biosynthesis
1. F(1)-ATPase (rxn08173_c0), EC 3.6.3.14, 7.1.2.2
   ADP [cytosol] + Phosphate [cytosol] + 4 H+ [extracellular space] <-> H2O [cytosol] + ATP [cytosol] + 3 H+ [cytosol]
   Genes: (WP_011374828.1 and WP_016265262.1 and WP_011374826.1 and WP_025016451.1 and WP_016265263.1) or WP_011374831.1 or WP_011374830.1

Biosynthesis of siderophore group nonribosomal peptides
1. Isochorismate pyruvate-hydrolase (rxn02177_c0), EC 3.3.2.1
   H2O + Isochorismate -> 2,3-Dihydroxy-2,3-dihydrobenzoate + Pyruvate  (cytosol)
   Genes: WP_096585654.1 or WP_076645062.1

pentose phosphate pathway (oxidative branch) I
1. D-glucose-6-phosphate:NADP+ 1-oxidoreductase (rxn00604_c0), EC 1.1.1.363, 1.1.1.49
   NADP + D-glucose-6-phosphate <-> NADPH + H+ + 6-phospho-D-glucono-1-5-lactone  (cytosol)
   Genes: WP_016264653.1

polyphosphate metabolism
1. ATP Synthase (rxn33888_c0), EC 2.7.4.1
   ADP + 4.67 H+ -> ATP  (cytosol)

Lipopolysaccharide biosynthesis
1. (R)-3-Hydroxytetradecanoly-[acyl-carrier-protein]:UDP-N-acetyl-glucosamine 3-O-(3-hydroxytetradecanoyl)transferase (rxn06729_c0), EC 2.3.1.129
   UDP-N-acetylglucosamine + H+ + HMA -> UDP-3-O-(beta-hydroxymyristoyl)-N-acetylglucosamine + ACP  (cytosol)
   Genes: WP_011374409.1 or WP_016264998.1

poly(glycerol phosphate) wall teichoic acid biosynthesis
1. CDPglycerol:poly(glycerophosphate) glycerophosphotransferase (rxn06566_c0), EC 2.7.8.12
   CMP -> CDPglycerol  (cytosol)

pyruvate fermentation to acetate and lactate I
1. pyruvate:NAD+ 2-oxidoreductase (CoA-acetylating) (rxn00154_c0), EC 1.2.1.-, 1.2.1.M10, 1.2.4.1
   NAD + CoA + Pyruvate -> NADH + CO2 + Acetyl-CoA  (cytosol)
   Genes: WP_367294500.1 or WP_016265227.1 or WP_076645143.1 or WP_016265226.1

N10-formyl-tetrahydrofolate biosynthesis
1. rxn48466_c0, EC 2.1.2.1
   L-Serine + H4PteGlun <-> H2O + Glycine  (cytosol)

Fatty Acid Degradation
1. Acetyl-CoA:acetyl-CoA C-acetyltransferase (rxn00178_c0), EC 2.3.1.9
   2 Acetyl-CoA <-> Acetoacetyl-CoA + CoA  (cytosol)
   Genes: WP_011375177.1 or WP_011375177.1

poly(ribitol phosphate) wall teichoic acid biosynthesis I (B. subtilis)
1. UDP-N-acetyl-D-mannosamine:N-acetyl-beta-D-glucosaminyldiphosphoundecaprenol beta-1,4-N-acetylmannosaminyltransferase (rxn03852_c0), EC 2.4.1.187
   UDP-N-acetyl-D-mannosamine + Undecaprenyl diphospho N-acetyl-glucosamine <-> UDP + N-Acetyl-beta-D-mannosaminyl-1,4-N-acetyl-D- glucosaminyldiphosphoundecaprenol  (cytosol)
   Genes: WP_367294565.1

Glutathione metabolism
1. L-cysteinylglycine dipeptidase (rxn00650_c0), EC 3.4.11.1, 3.4.11.2, 3.4.11.23
   Cys-Gly + H2O <-> Glycine + L-Cysteine  (cytosol)
   Genes: WP_025016244.1
2. L-Glutamate:L-cysteine gamma-ligase (ADP-forming) (rxn00646_c0), EC 6.3.2.2
   ATP + L-Glutamate + L-Cysteine -> gamma-Glutamylcysteine + ADP + Phosphate + H+  (cytosol)
   Genes: WP_101377859.1

Valine, leucine and isoleucine degradation
1. acetyl-CoA:propanoyl-CoA 2-C-acetyltransferase (rxn00676_c0), EC 2.3.1.16, 2.3.1.9
   Acetyl-CoA + Propionyl-CoA <-> 2-Methylacetoacetyl-CoA + CoA  (cytosol)
   Genes: WP_011375177.1

superpathway of chorismate metabolism
1. rxn47399_c0, EC 2.6.1.85
   L-Glutamate -> L-Glutamine + Chorismate  (cytosol)

heterolactic fermentation
1. rxn11040 (rxn11040_c0), EC 1.1.1.343, 1.1.1.44
   NAD + 6-Phospho-D-gluconate -> NADH + CO2 + D-Ribulose5-phosphate  (cytosol)
   Genes: WP_016265442.1 or WP_011374007.1

Biotin metabolism
1. Biotin:CoA ligase (AMP-forming) (rxn00792_c0), EC 6.2.1.11, 6.3.4.10, 6.3.4.11
   ATP + BIOT -> Biotinyl-5-AMP + PPi  (cytosol)
   Genes: WP_076632154.1
2. Biotinyl-5'-AMP:apo-[carboxylase] ligase (AMP-forming) (rxn06864_c0), EC 6.3.4.10, 6.3.4.11, 6.3.4.15
   Apo-[carboxylase] + Biotinyl-5-AMP <-> AMP + H+ + Holo-[carboxylase]  (cytosol)
   Genes: WP_076632154.1

rubber biosynthesis
1. Farnesyl diphosphate:Isopentenyl diphosphate farnesyl cistransferase (rxn03843_c0), EC 2.5.1.-
   Isopentenyldiphosphate + Farnesyldiphosphate -> trans,trans,cis-Geranylgeranyl diphosphate + PPi + H+  (cytosol)
   Genes: WP_016265348.1

Synthesis and degradation of ketone bodies
1. acetyl-CoA:acetoacetyl-CoA C-acetyltransferase (thioester-hydrolysing, carboxymethyl-forming) (rxn01454_c0), EC 2.3.3.10, 4.1.3.5
   H2O + Acetyl-CoA + Acetoacetyl-CoA -> CoA + H+ + HMG-CoA  (cytosol)
   Genes: WP_076645412.1